A KEGG organism pathway
Organism: Microbulbifer sp. SH-1 (Prokaryotes > Bacteria > other Gammaproteobacteria > Microbulbifer)
Projected from a reference pathway through KEGG orthologs, so not all of it need apply to this organism.
Only part of this genome's gene assignments is listed here.

Reaction sequence 1 (genes listed for only part of it)
Step 1: GTP => Formamidopyrimidine nucleoside triphosphate. GTP + H2O <=> Formamidopyrimidine nucleoside triphosphate (R00428, EC 3.5.4.16). Catalysed by GTP cyclohydrolase IA: folE (GNX18_01635).
Step 2: Formamidopyrimidine nucleoside triphosphate => 2,5-Diaminopyrimidine nucleoside triphosphate. Formamidopyrimidine nucleoside triphosphate + H2O <=> 2,5-Diaminopyrimidine nucleoside triphosphate + Formate (R05046, EC 3.5.4.16). Catalysed by GTP cyclohydrolase IA: folE.
Step 3: 2,5-Diaminopyrimidine nucleoside triphosphate <=> 2,5-Diamino-6-(5'-triphosphoryl-3',4'-trihydroxy-2'-oxopentyl)-amino-4-oxopyrimidine (R05048, EC 3.5.4.16). Catalysed by GTP cyclohydrolase IA: folE.
Step 4: 2,5-Diamino-6-(5'-triphosphoryl-3',4'-trihydroxy-2'-oxopentyl)-amino-4-oxopyrimidine => 7,8-Dihydroneopterin 3'-triphosphate. 7,8-Dihydroneopterin 3'-triphosphate + H2O <=> 2,5-Diamino-6-(5'-triphosphoryl-3',4'-trihydroxy-2'-oxopentyl)-amino-4-oxopyrimidine (R04639, EC 3.5.4.16). Catalysed by GTP cyclohydrolase IA: folE.
Step 5: 7,8-Dihydroneopterin 3'-triphosphate => Dihydroneopterin phosphate. Reaction R04638.
Step 6: Dihydroneopterin phosphate => 7,8-Dihydroneopterin. Reaction R04621.
Step 7: 7,8-Dihydroneopterin => 6-(Hydroxymethyl)-7,8-dihydropterin. 7,8-Dihydroneopterin <=> Glycolaldehyde + 6-(Hydroxymethyl)-7,8-dihydropterin (R03504, EC 4.1.2.25). Catalysed by 7,8-dihydroneopterin aldolase/epimerase/oxygenase: folB (GNX18_11655).
Step 8: 6-(Hydroxymethyl)-7,8-dihydropterin => 6-Hydroxymethyl-7,8-dihydropterin diphosphate. ATP + 6-(Hydroxymethyl)-7,8-dihydropterin <=> AMP + 6-Hydroxymethyl-7,8-dihydropterin diphosphate (R03503, EC 2.7.6.3). Catalysed by 2-amino-4-hydroxy-6-hydroxymethyldihydropteridine diphosphokinase: folK (GNX18_11650).
Step 9: From the product of step 7: 6-(Hydroxymethyl)-7,8-dihydropterin => Dihydropteroate. 6-(Hydroxymethyl)-7,8-dihydropterin + 4-Aminobenzoate <=> Dihydropteroate + H2O (R03066, EC 2.5.1.15). Catalysed by dihydropteroate synthase: folP (GNX18_09690).
Step 10: From the product of step 8: 6-Hydroxymethyl-7,8-dihydropterin diphosphate => Dihydropteroate. 6-Hydroxymethyl-7,8-dihydropterin diphosphate + 4-Aminobenzoate <=> Diphosphate + Dihydropteroate (R03067, EC 2.5.1.15). Catalysed by dihydropteroate synthase: folP.
Step 11: Dihydropteroate => Dihydrofolate. ATP + Dihydropteroate + L-Glutamate <=> ADP + Orthophosphate + Dihydrofolate (R02237, EC 6.3.2.12, 6.3.2.17). Catalysed by dihydrofolate synthase / folylpolyglutamate synthase: folC (GNX18_01715).
Step 12: Dihydrofolate <=> Tetrahydrofolate. Reaction R00936 or R00939.

Reaction sequence 2 (genes listed for only part of it)
Step 1: GTP => Formamidopyrimidine nucleoside triphosphate. Reaction R00428 (folE), as in step 1 of reaction sequence 1.
Step 2: Formamidopyrimidine nucleoside triphosphate => 2,5-Diaminopyrimidine nucleoside triphosphate. Reaction R05046 (folE), as in step 2 of reaction sequence 1.
Step 3: 2,5-Diaminopyrimidine nucleoside triphosphate => 2,5-Diamino-6-(5'-triphosphoryl-3',4'-trihydroxy-2'-oxopentyl)-amino-4-oxopyrimidine. Reaction R05048 (folE), as in step 3 of reaction sequence 1.
Step 4: 2,5-Diamino-6-(5'-triphosphoryl-3',4'-trihydroxy-2'-oxopentyl)-amino-4-oxopyrimidine => 7,8-Dihydroneopterin 3'-triphosphate. Reaction R04639 (folE), as in step 4 of reaction sequence 1.
Step 5: 7,8-Dihydroneopterin 3'-triphosphate => 6-Carboxy-5,6,7,8-tetrahydropterin. Reaction R09959.
Step 6: 6-Carboxy-5,6,7,8-tetrahydropterin => 7-Carboxy-7-carbaguanine. 6-Carboxy-5,6,7,8-tetrahydropterin <=> 7-Carboxy-7-carbaguanine + Ammonia (R10002, EC 4.3.99.3). Catalysed by 7-carboxy-7-deazaguanine synthase: queE (GNX18_18950).
Step 7: 7-Carboxy-7-carbaguanine => 7-Cyano-7-carbaguanine. 2 ATP + Ammonia + 7-Carboxy-7-carbaguanine <=> 2 AMP + 2 Diphosphate + 7-Cyano-7-carbaguanine (R09978, EC 6.3.4.20). Catalysed by 7-cyano-7-deazaguanine synthase: queC (GNX18_18955).
Step 8: 7-Cyano-7-carbaguanine => 7-Aminomethyl-7-carbaguanine. 7-Aminomethyl-7-carbaguanine + 2 NADP+ <=> 7-Cyano-7-carbaguanine + 2 NADPH + 2 H+ (R07605, EC 1.7.1.13). Catalysed by 7-cyano-7-deazaguanine reductase: queF (GNX18_03005).

Further reactions
- GTP => 2,5-Diamino-6-(5-phospho-D-ribosylamino)pyrimidin-4(3H)-one. GTP + 4 H2O <=> Formate + 2,5-Diamino-6-(5-phospho-D-ribosylamino)pyrimidin-4(3H)-one + 2 Orthophosphate (R00425, EC 3.5.4.25). Catalysed by GTP cyclohydrolase II: ribA (GNX18_17420); 3,4-dihydroxy 2-butanone 4-phosphate synthase / GTP cyclohydrolase II: ribB (GNX18_17390).
- GTP => (8S)-3',8-Cyclo-7,8-dihydroguanosine 5'-triphosphate. GTP + S-Adenosyl-L-methionine + Reduced acceptor <=> (8S)-3',8-Cyclo-7,8-dihydroguanosine 5'-triphosphate + 5'-Deoxyadenosine + L-Methionine + Acceptor (R09394, EC 4.1.99.22). Catalysed by GTP 3',8-cyclase: moaA (GNX18_09620), moaA (GNX18_12975).
- (8S)-3',8-Cyclo-7,8-dihydroguanosine 5'-triphosphate => Precursor Z. (8S)-3',8-Cyclo-7,8-dihydroguanosine 5'-triphosphate + H2O <=> Precursor Z + Diphosphate (R11372, EC 4.6.1.17). Catalysed by cyclic pyranopterin monophosphate synthase: moaC (GNX18_09610).
- Molybdopterin => Adenylated molybdopterin. ATP + Molybdopterin <=> Diphosphate + Adenylated molybdopterin (R09726, EC 2.7.7.75). Catalysed by molybdopterin adenylyltransferase: moaB (GNX18_09615), moaB (GNX18_12970).
- 7,8-Dihydroneopterin => 7,8-Dihydroxanthopterin. 7,8-Dihydroneopterin + Oxygen <=> 7,8-Dihydroxanthopterin + Formate + Glycolaldehyde (R11037, EC 1.13.11.81). Catalysed by 7,8-dihydroneopterin aldolase/epimerase/oxygenase: folB.
- 7,8-Dihydroneopterin <=> 7,8-Dihydromonapterin (R11073, EC 5.1.99.8). Catalysed by 7,8-dihydroneopterin aldolase/epimerase/oxygenase: folB.
- Tetrahydrofolate <=> THF-L-glutamate. ATP + Tetrahydrofolate + L-Glutamate <=> ADP + Orthophosphate + THF-L-glutamate (R00942, EC 6.3.2.17). Catalysed by dihydrofolate synthase / folylpolyglutamate synthase: folC.
- Chorismate => 4-Amino-4-deoxychorismate. Chorismate + L-Glutamine <=> 4-Amino-4-deoxychorismate + L-Glutamate (R01716, EC 2.6.1.85). Catalysed by para-aminobenzoate synthetase component I: pabB (GNX18_04780).
- THF-polyglutamate <=> THF-polyglutamate. ATP + THF-polyglutamate(n) + L-Glutamate <=> ADP + Orthophosphate + THF-polyglutamate(n+1) (R04241, EC 6.3.2.17). Catalysed by dihydrofolate synthase / folylpolyglutamate synthase: folC.

Name of this pathway: Folate biosynthesis - Microbulbifer sp. SH-1
KEGG pathway micl00790
Class: Metabolism > Metabolism of cofactors and vitamins
